Genome-scale metabolic model for hepatocytes, iHepatocytes2322 (RyanYip-Kat/scCompass): Beta oxidation of even-chain fatty acids (mitochondrial)
Organism: an organism or community that the file does not name
59 reactions.

1. Medium-Chain Acyl Coenzyme A Dehydrogenase (HMR_3107), EC 1.3.8.7, 1.3.8.8, 1.3.8.9, 1.3.99.-
   docosanoyl-CoA + FAD → (2E)-docosenoyl-CoA + FADH2  (mitochondrion)

2. Enoyl Coenzyme A Hydratase (HMR_3108), EC 4.2.1.17
   (2E)-docosenoyl-CoA + H2O → 3-hydroxydocosanoyl-CoA  (mitochondrion)

3. 3-Hydroxyacyl Coenzyme A Dehydrogenase (HMR_3109), EC 1.1.1.35, 1.1.1.211
   3-hydroxydocosanoyl-CoA + NAD+ → 3-oxodocosanoyl-CoA + H+ + NADH  (mitochondrion)

4. Acetyl Coenzyme A C-Acyltransferase (HMR_3110), EC 2.3.1.16, 1.1.1.211
   3-oxodocosanoyl-CoA + CoA → acetyl-CoA + eicosanoyl-CoA  (mitochondrion)

5. Medium-Chain Acyl Coenzyme A Dehydrogenase (HMR_3111), EC 1.3.8.7, 1.3.8.8, 1.3.8.9, 1.3.99.-
   eicosanoyl-CoA + FAD → (2E)-eicosenoyl-CoA + FADH2  (mitochondrion)

6. Enoyl Coenzyme A Hydratase (HMR_3112), EC 4.2.1.17
   (2E)-eicosenoyl-CoA + H2O → 3-hydroxyeicosanoyl-CoA  (mitochondrion)

7. 3-Hydroxyacyl Coenzyme A Dehydrogenase (HMR_3113), EC 1.1.1.35, 1.1.1.211
   3-hydroxyeicosanoyl-CoA + NAD+ → 3-oxoeicosanoyl-CoA + H+ + NADH  (mitochondrion)

8. Acetyl Coenzyme A C-Acyltransferase (HMR_3114), EC 2.3.1.16, 1.1.1.211
   3-oxoeicosanoyl-CoA + CoA → acetyl-CoA + stearoyl-CoA  (mitochondrion)

9. Medium-Chain Acyl Coenzyme A Dehydrogenase (HMR_3115), EC 1.3.8.7, 1.3.8.8, 1.3.8.9, 1.3.99.-
   FAD + stearoyl-CoA → (2E)-octadecenoyl-CoA + FADH2  (mitochondrion)

10. Enoyl Coenzyme A Hydratase (HMR_3116), EC 4.2.1.17
   (2E)-octadecenoyl-CoA + H2O → 3-hydroxyoctadecanoyl-CoA  (mitochondrion)

11. 3-Hydroxyacyl Coenzyme A Dehydrogenase (HMR_3117), EC 1.1.1.35, 1.1.1.211
   3-hydroxyoctadecanoyl-CoA + NAD+ → 3-oxooctadecanoyl-CoA + H+ + NADH  (mitochondrion)

12. HMR_3118, EC 2.3.1.16, 1.1.1.211
   3-oxooctadecanoyl-CoA + CoA → acetyl-CoA + palmitoyl-CoA  (mitochondrion)

13. HMR_3121, EC 1.3.8.7, 1.3.8.8, 1.3.8.9, 1.3.99.-
   FAD + palmitoyl-CoA → (2E)-hexadecenoyl-CoA + FADH2  (mitochondrion)

14. HMR_3122, EC 4.2.1.17
   (2E)-hexadecenoyl-CoA + H2O → (S)-3-hydroxyhexadecanoyl-CoA  (mitochondrion)

15. HMR_3123, EC 1.1.1.35, 1.1.1.211
   (S)-3-hydroxyhexadecanoyl-CoA + NAD+ → 3-oxopalmitoyl-CoA + H+ + NADH  (mitochondrion)

16. HMR_3125, EC 2.3.1.16, 1.1.1.211
   3-oxopalmitoyl-CoA + CoA → acetyl-CoA + myristoyl-CoA  (mitochondrion)

17. Medium-Chain Acyl Coenzyme A Dehydrogenase (HMR_3128), EC 1.3.8.7, 1.3.8.8, 1.3.8.9, 1.3.99.-
   FAD + myristoyl-CoA → (2E)-tetradecenoyl-CoA + FADH2  (mitochondrion)

18. HMR_3129, EC 4.2.1.17
   (2E)-tetradecenoyl-CoA + H2O → (S)-3-hydroxytetradecanoyl-CoA  (mitochondrion)

19. HMR_3130, EC 1.1.1.35, 1.1.1.211
   (S)-3-hydroxytetradecanoyl-CoA + NAD+ → 3-oxotetradecanoyl-CoA + H+ + NADH  (mitochondrion)

20. HMR_3132, EC 2.3.1.16, 1.1.1.211
   3-oxotetradecanoyl-CoA + CoA → acetyl-CoA + lauroyl-CoA  (mitochondrion)

21. HMR_3135, EC 1.3.8.7, 1.3.8.8, 1.3.8.9, 1.3.99.-
   FAD + lauroyl-CoA → (2E)-dodecenoyl-CoA + FADH2  (mitochondrion)

22. HMR_3136, EC 4.2.1.17
   (2E)-dodecenoyl-CoA + H2O → (S)-3-hydroxydodecanoyl-CoA  (mitochondrion)

23. HMR_3137, EC 1.1.1.35, 1.1.1.211
   (S)-3-hydroxydodecanoyl-CoA + NAD+ → 3-oxododecanoyl-CoA + H+ + NADH  (mitochondrion)

24. HMR_3139, EC 2.3.1.16, 1.1.1.211
   3-oxododecanoyl-CoA + CoA → acetyl-CoA + decanoyl-CoA  (mitochondrion)

25. HMR_3142, EC 1.3.8.7, 1.3.99.-
   decanoyl-CoA + FAD → (2E)-decenoyl-CoA + FADH2  (mitochondrion)

26. HMR_3143, EC 4.2.1.17
   (2E)-decenoyl-CoA + H2O → (S)-hydroxydecanoyl-CoA  (mitochondrion)

27. HMR_3144, EC 1.1.1.35, 1.1.1.211
   (S)-hydroxydecanoyl-CoA + NAD+ → 3-oxodecanoyl-CoA + H+ + NADH  (mitochondrion)

28. HMR_3146, EC 2.3.1.16, 1.1.1.211
   3-oxodecanoyl-CoA + CoA → acetyl-CoA + octanoyl-CoA  (mitochondrion)

29. Medium-Chain Acyl Coenzyme A Dehydrogenase (HMR_3149), EC 1.3.8.7, 1.3.99.-
   FAD + octanoyl-CoA → (2E)-octenoyl-CoA + FADH2  (mitochondrion)

30. HMR_3150, EC 4.2.1.17
   (2E)-octenoyl-CoA + H2O → (S)-hydroxyoctanoyl-CoA  (mitochondrion)

31. HMR_3151, EC 1.1.1.35, 1.1.1.211
   (S)-hydroxyoctanoyl-CoA + NAD+ → 3-oxooctanoyl-CoA + H+ + NADH  (mitochondrion)

32. HMR_3153, EC 2.3.1.16, 1.1.1.211
   3-oxooctanoyl-CoA + CoA → acetyl-CoA + hexanoyl-CoA  (mitochondrion)

33. HMR_3156, EC 1.3.8.5
   FAD + hexanoyl-CoA → (2E)-hexenoyl-CoA + FADH2  (mitochondrion)

34. HMR_3157, EC 4.2.1.17
   (2E)-hexenoyl-CoA + H2O → (S)-hydroxyhexanoyl-CoA  (mitochondrion)

35. HMR_3158, EC 1.1.1.35, 1.1.1.211
   (S)-hydroxyhexanoyl-CoA + NAD+ → 3-oxohexanoyl-CoA + H+ + NADH  (mitochondrion)

36. HMR_3160, EC 2.3.1.16, 1.1.1.211
   3-oxohexanoyl-CoA + CoA → acetyl-CoA + butyryl-CoA  (mitochondrion)

37. Enoyl Coenzyme A Hydratase (HMR_3398), EC 4.2.1.17, 1.1.1.35, 1.1.1.211, 1.3.8.7, 1.3.8.8, 1.3.8.9, 2.3.1.16
   (9E)-tetradecenoyl-CoA + 6 CoA + 5 FAD + 6 H2O + 6 NAD+ → 7 acetyl-CoA + 5 FADH2 + 6 H+ + 6 NADH  (mitochondrion)

38. Enoyl Coenzyme A Hydratase (HMR_3406), EC 4.2.1.17, 1.1.1.35, 1.1.1.211, 1.3.8.7, 1.3.8.8, 1.3.8.9, 2.3.1.16
   (13Z)-octadecenoyl-CoA + 8 CoA + 7 FAD + 8 H2O + 8 NAD+ → 9 acetyl-CoA + 7 FADH2 + 8 H+ + 8 NADH  (mitochondrion)

39. Enoyl Coenzyme A Hydratase (HMR_3407), EC 4.2.1.17, 1.1.1.35, 1.1.1.211, 1.3.8.7, 1.3.8.8, 1.3.8.9, 2.3.1.16
   (9E)-octadecenoyl-CoA + 8 CoA + 7 FAD + 8 H2O + 8 NAD+ → 9 acetyl-CoA + 7 FADH2 + 8 H+ + 8 NADH  (mitochondrion)

40. Enoyl Coenzyme A Hydratase (HMR_3408), EC 4.2.1.17, 1.1.1.35, 1.1.1.211, 1.3.8.7, 1.3.8.8, 1.3.8.9, 2.3.1.16
   (7Z)-octadecenoyl-CoA + 8 CoA + 7 FAD + 8 H2O + 8 NAD+ → 9 acetyl-CoA + 7 FADH2 + 8 H+ + 8 NADH  (mitochondrion)

41. Enoyl Coenzyme A Hydratase (HMR_3409), EC 4.2.1.17, 1.1.1.35, 1.1.1.211, 1.3.8.7, 1.3.8.8, 1.3.8.9, 2.3.1.16
   (6Z,9Z)-octadecadienoyl-CoA + 8 CoA + 6 FAD + 8 H2O + 8 NAD+ → 9 acetyl-CoA + 6 FADH2 + 8 H+ + 8 NADH  (mitochondrion)

42. Enoyl Coenzyme A Hydratase (HMR_3411), EC 4.2.1.17, 1.1.1.35, 1.1.1.211, 1.3.8.7, 1.3.8.8, 1.3.8.9, 2.3.1.16
   9-eicosenoyl-CoA + 9 CoA + 8 FAD + 9 H2O + 9 NAD+ → 10 acetyl-CoA + 8 FADH2 + 9 H+ + 9 NADH  (mitochondrion)

43. Enoyl Coenzyme A Hydratase (HMR_3413), EC 4.2.1.17, 1.1.1.35, 1.1.1.211, 1.3.8.7, 1.3.8.8, 1.3.8.9, 2.3.1.16
   (8Z,11Z)-eicosadienoyl-CoA + 9 CoA + 7 FAD + 9 H2O + 9 NAD+ → 10 acetyl-CoA + 7 FADH2 + 9 H+ + 9 NADH  (mitochondrion)

44. Enoyl Coenzyme A Hydratase (HMR_3414), EC 4.2.1.17, 1.1.1.35, 1.1.1.211, 1.3.8.7, 1.3.8.8, 1.3.8.9, 2.3.1.16
   (5Z,8Z,11Z)-eicosatrienoyl-CoA + 9 CoA + 6 FAD + 9 H2O + 9 NAD+ → 10 acetyl-CoA + 6 FADH2 + 9 H+ + 9 NADH  (mitochondrion)

45. Enoyl Coenzyme A Hydratase (HMR_3416), EC 4.2.1.17, 1.1.1.35, 1.1.1.211, 1.3.8.7, 1.3.8.8, 1.3.8.9, 2.3.1.16
   (11Z)-docosenoyl-CoA + 10 CoA + 9 FAD + 10 H2O + 10 NAD+ → 11 acetyl-CoA + 9 FADH2 + 10 H+ + 10 NADH  (mitochondrion)

46. Enoyl Coenzyme A Hydratase (HMR_3421), EC 4.2.1.17, 1.1.1.35, 1.1.1.211, 1.3.8.7, 1.3.8.8, 1.3.8.9, 2.3.1.16
   (7Z,10Z,13Z,16Z)-docosatetraenoyl-CoA + 10 CoA + 6 FAD + 10 H2O + 10 NAD+ → 11 acetyl-CoA + 6 FADH2 + 10 H+ + 10 NADH  (mitochondrion)

47. Enoyl Coenzyme A Hydratase (HMR_3422), EC 4.2.1.17, 1.1.1.35, 1.1.1.211, 1.3.8.7, 1.3.8.8, 1.3.8.9, 2.3.1.16
   (4Z,7Z,10Z,13Z,16Z)-docosapentaenoyl-CoA + 10 CoA + 5 FAD + 10 H2O + 10 NAD+ → 11 acetyl-CoA + 5 FADH2 + 10 H+ + 10 NADH  (mitochondrion)

48. Enoyl Coenzyme A Hydratase (HMR_3423), EC 4.2.1.17, 1.1.1.35, 1.1.1.211, 1.3.8.7, 1.3.8.8, 1.3.8.9, 2.3.1.16
   (11Z,14Z)-eicosadienoyl-CoA + 9 CoA + 7 FAD + 9 H2O + 9 NAD+ → 10 acetyl-CoA + 7 FADH2 + 9 H+ + 9 NADH  (mitochondrion)

49. Enoyl Coenzyme A Hydratase (HMR_3424), EC 4.2.1.17, 1.1.1.35, 1.1.1.211, 1.3.8.7, 1.3.8.8, 1.3.8.9, 2.3.1.16
   (13Z,16Z)-docosadienoyl-CoA + 10 CoA + 8 FAD + 10 H2O + 10 NAD+ → 11 acetyl-CoA + 8 FADH2 + 10 H+ + 10 NADH  (mitochondrion)

50. Enoyl Coenzyme A Hydratase (HMR_3425), EC 4.2.1.17, 1.1.1.35, 1.1.1.211, 1.3.8.7, 1.3.8.8, 1.3.8.9, 2.3.1.16
   10,13,16-docosatrienoyl-CoA + 10 CoA + 7 FAD + 10 H2O + 10 NAD+ → 11 acetyl-CoA + 7 FADH2 + 10 H+ + 10 NADH  (mitochondrion)

51. Enoyl Coenzyme A Hydratase (HMR_3426), EC 4.2.1.17, 1.1.1.35, 1.1.1.211, 1.3.8.7, 1.3.8.8, 1.3.8.9, 2.3.1.16
   8 CoA + 5 FAD + 8 H2O + linolenoyl-CoA + 8 NAD+ → 9 acetyl-CoA + 5 FADH2 + 8 H+ + 8 NADH  (mitochondrion)

52. Enoyl Coenzyme A Hydratase (HMR_3427), EC 4.2.1.17, 1.1.1.35, 1.1.1.211, 1.3.8.7, 1.3.8.8, 1.3.8.9, 2.3.1.16
   (8Z,11Z,14Z,17Z)-eicosatetraenoyl-CoA + 9 CoA + 5 FAD + 9 H2O + 9 NAD+ → 10 acetyl-CoA + 5 FADH2 + 9 H+ + 9 NADH  (mitochondrion)

53. Enoyl Coenzyme A Hydratase (HMR_3428), EC 4.2.1.17, 1.1.1.35, 1.1.1.211, 1.3.8.7, 1.3.8.8, 1.3.8.9, 2.3.1.16
   (5Z,8Z,11Z,14Z,17Z)-eicosapentaenoyl-CoA + 9 CoA + 4 FAD + 9 H2O + 9 NAD+ → 10 acetyl-CoA + 4 FADH2 + 9 H+ + 9 NADH  (mitochondrion)

54. Enoyl Coenzyme A Hydratase (HMR_3429), EC 4.2.1.17, 1.1.1.35, 1.1.1.211, 1.3.8.7, 1.3.8.8, 1.3.8.9, 2.3.1.16
   (7Z,10Z,13Z,16Z,19Z)-docosapentaenoyl-CoA + 10 CoA + 5 FAD + 10 H2O + 10 NAD+ → 11 acetyl-CoA + 5 FADH2 + 10 H+ + 10 NADH  (mitochondrion)

55. HMR_3430, EC 4.2.1.17, 1.1.1.35, 1.1.1.211, 1.3.8.7, 1.3.8.8, 1.3.8.9, 2.3.1.16
   (4Z,7Z,10Z,13Z,16Z,19Z)-docosahexaenoyl-CoA + 10 CoA + 4 FAD + 10 H2O + 10 NAD+ → 11 acetyl-CoA + 4 FADH2 + 10 H+ + 10 NADH  (mitochondrion)

56. Enoyl Coenzyme A Hydratase (HMR_3431), EC 4.2.1.17, 1.1.1.35, 1.1.1.211, 1.3.8.7, 1.3.8.8, 1.3.8.9, 2.3.1.16
   (11Z,14Z,17Z)-eicosatrienoyl-CoA + 9 CoA + 6 FAD + 9 H2O + 9 NAD+ → 10 acetyl-CoA + 6 FADH2 + 9 H+ + 9 NADH  (mitochondrion)

57. Enoyl Coenzyme A Hydratase (HMR_3432), EC 4.2.1.17, 1.1.1.35, 1.1.1.211, 1.3.8.7, 1.3.8.8, 1.3.8.9, 2.3.1.16
   13,16,19-docosatrienoyl-CoA + 10 CoA + 7 FAD + 10 H2O + 10 NAD+ → 11 acetyl-CoA + 7 FADH2 + 10 H+ + 10 NADH  (mitochondrion)

58. Enoyl Coenzyme A Hydratase (HMR_3433), EC 4.2.1.17, 1.1.1.35, 1.1.1.211, 1.3.8.7, 1.3.8.8, 1.3.8.9, 2.3.1.16
   10,13,16,19-docosatetraenoyl-CoA + 10 CoA + 6 FAD + 10 H2O + 10 NAD+ → 11 acetyl-CoA + 6 FADH2 + 10 H+ + 10 NADH  (mitochondrion)

59. Enoyl Coenzyme A Hydratase (HMR_9719), EC 4.2.1.17, 1.1.1.35, 1.1.1.211, 1.3.8.7, 1.3.8.8, 1.3.8.9, 2.3.1.16
   (6Z,9Z,12Z,15Z)-octadecatetraenoyl-CoA + 8 CoA + 4 FAD + 8 H2O + 8 NAD+ → 9 acetyl-CoA + 4 FADH2 + 8 H+ + 8 NADH  (mitochondrion)